Cardiolipin Biosynthesis CL(22:6(4Z,7Z,10Z,13Z,16Z,19Z)/22:5(4Z,7Z,10Z,13Z,16Z)/18:2(9Z,12Z)/18:4(6Z,9Z,12Z,15Z)) (SMP0341251)

Organism: Mus musculus
Category: Metabolite Pathway / Metabolic

Description
Cardiolipin (CL) is an important component of the inner mitochondrial membrane where it constitutes about 20% of the total lipid composition. It is essential for the optimal function of numerous enzymes that are involved in mitochondrial energy metabolism (Wikipedia). Cardiolipin biosynthesis occurs mainly in the mitochondria, but there also exists an alternative synthesis route for CDP-diacylglycerol that takes place in the endoplasmic reticulum. This second route may supplement this pathway. All membrane-localized enzymes are coloured dark green in the image. First, dihydroxyacetone phosphate (or glycerone phosphate) from glycolysis is used by the cytosolic enzyme glycerol-3-phosphate dehydrogenase [NAD(+)] to synthesize sn-glycerol 3-phosphate. Second, the mitochondrial outer membrane enzyme glycerol-3-phosphate acyltransferase esterifies an acyl-group to the sn-1 position of sn-glycerol 3-phosphate to form 1-acyl-sn-glycerol 3-phosphate (lysophosphatidic acid or LPA). Third, the enzyme 1-acyl-sn-glycerol-3-phosphate acyltransferase converts LPA into phosphatidic acid (PA or 1,2-diacyl-sn-glycerol 3-phosphate) by esterifying an acyl-group to the sn-2 position of the glycerol backbone. PA is then transferred to the inner mitochondrial membrane to continue cardiolipin synthesis. Fourth, magnesium-dependent phosphatidate cytidylyltransferase catalyzes the conversion of PA into CDP-diacylglycerol. Fifth, CDP-diacylglycerol--glycerol-3-phosphate 3-phosphatidyltransferase synthesizes phosphatidylglycerophosphate (PGP). Sixth, phosphatidylglycerophosphatase and protein-tyrosine phosphatase dephosphorylates PGP to form phosphatidylglycerol (PG). Last, cardiolipin synthase catalyzes the synthesis of cardiolipin by transferring a phosphatidyl group from a second CDP-diacylglycerol to PG. It requires a divalent metal cation cofactor.

References
PMID 3027100, PMID 3755721, PMID 3015943, PMID 1721057, PMID 16682971, PMID 16141072